One subsystem of blankName (saracardoso/Metabolic_Models), a genome-scale metabolic model of Homo sapiens: 14 reactions and 19 genes.

reaction | equation | compartment | EC | gene rule | PMID
MAR03164 | crotonyl-CoA + H2O -> (S)-3-hydroxybutyryl-CoA | mitochondria | 4.2.1.17 | HADHA and EHHADH and ECHS1 | 1735445, 8012501, 8188243, 13295248
MAR03166 | (S)-3-hydroxybutyryl-CoA + NAD+ -> acetoacetyl-CoA + H+ + NADH | mitochondria | 1.1.1.35, 1.1.1.211 | HSD17B10 and HADHA and HADH | 10231530, 10329704, 1651711, 1735445, 6773478, 7150615, 8188243, 8687463, 9553139, 8687463, 10231530
MAR03885 | acetoacetyl-CoA + CoA <-> 2 acetyl-CoA | mitochondria | 2.3.1.9 | ACAT1 | 10064897, 10806397, 1121274, 11330060, 15733928, 1679347, 16927236, 17236799, 1735445, 1979337, 3194209, 6131897, 6378901, 7911016, 8241273, 3709573
MAR04250 | 2-amino-3-carboxymuconate semialdehyde -> H+ + H2O + quinolinate | cytosol | - | - | -
MAR08091 | 3-hydroxy-L-kynurenine + H+ -> 3-hydroxykynurenamine + CO2 | cytosol | 4.1.1.28 | DDC | - Closed in the default model.
MAR08092 | 3-hydroxykynurenamine + O2 -> 4,8-dihydroxyquinoline + H+ + H2O2 + NH3 | cytosol | 1.4.3.4 | MAOB or MAOA | - Closed in the default model.
MAR08563 | H2O + indole-3-acetaldehyde + NAD+ -> 2 H+ + indoleacetate + NADH | mitochondria | 1.2.1.4, 1.2.1.5 | ALDH2 or ALDH1B1 or ALDH7A1 | - Closed in the default model.
MAR08564 | AKG + kynurenine -> 4-(2-aminophenyl)-2,4-dioxobutanoate + glutamate | cytosol | 2.6.1.7 | AADAT or KYAT3 or KYAT1 | - Closed in the default model.
MAR08565 | 4-(2-aminophenyl)-2,4-dioxobutanoate -> 4-hydroxy-2-quinolinecarboxylic acid + H2O | cytosol | - | - | - Closed in the default model.
MAR08566 | H+ + melatonin + NADPH + O2 -> 6-hydroxymelatonin + H2O + NADP+ | cytosol | 1.14.14.1 | CYP1B1 or CYP1A1 or CYP1A2 or CYP2C19 | - Closed in the default model.
RE2426C | H2O + melatonin -> 6-hydroxymelatonin + 2 H+ | cytosol | 3.4.21.59 | - | 12044950 Closed in the default model.
RE2439C | 4 H+ + 3 melatonin + 4 O2- -> 3 formyl-N-acetyl-5-methoxykynurenamine + 2 H2O | cytosol | 2.5.1.18 | - | 12044950
RE2601C | H2O + melatonin -> H+ + melatonin radical | cytosol | 3.4.15.1 | - | 12044950 Closed in the default model.
RE2746C | melatonin radical -> cyclic-3-hydroxymelatonin + H+ | cytosol | - | - | 12044950 Closed in the default model.

Subsystem: Tryptophan metabolism